One subsystem of AGORA2 Streptococcus agalactiae CCUG 30636, a genome-scale metabolic model of Streptococcus agalactiae CCUG 30636, version 2.01: 13 reactions and 15 genes.

reaction | equation | compartment | EC | gene rule | PMID
3,4-Dihydroxy-2-butanone-4-phosphate synthase | D-ribulose 5-phosphate(2-) → 3,4-dihydroxy-2-butanone 4-phosphate + Formate + proton | cytosol | 4.1.99.12 | 1105257.3.1445_6.peg | -
riboflavin synthase | 4-(1-D-Ribitylamino)-5-aminouracil + 3,4-dihydroxy-2-butanone 4-phosphate → 6,7-Dimethyl-8-(1-D-ribityl)lumazine + 2 Water + hydrogenphosphate | cytosol | 2.5.1.9 | 1105257.3.1446_8.peg | -
riboflavin synthase | 2 6,7-Dimethyl-8-(1-D-ribityl)lumazine → 4-(1-D-Ribitylamino)-5-aminouracil + Riboflavin | cytosol | 2.5.1.9 | 1105257.3.1444_10.peg | -
Riboflavin Kinase | ATP + Riboflavin → ADP + FMN + proton | cytosol | 2.7.1.26 | 1105257.3.1713_19_17.peg | -
FMN Adenylyltransferase | ATP + FMN + proton → Flavin adenine dinucleotide oxidized + Diphosphate | cytosol | 2.7.7.2 | 1105257.3.1713_19_17.peg | -
FMN reductase | FMN + proton + Nicotinamide adenine dinucleotide - reduced → Reduced FMN + Nicotinamide adenine dinucleotide | cytosol | 1.5.1.29 | QOR44_RS05405 [WP_000766628.1] or WP_000673645.1 | -
diaminohydroxyphosphoribosylaminopryrimidine deaminase (25drapp) | 2,5-Diamino-6-(ribosylamino)-4-(3H)-pyrimidinone 5-phosphate + Water + proton → 5-Amino-6-(5-phosphoribosylamino)uracil + Ammonium | cytosol | 3.5.4.26 | 1105257.3.1443_2_5.peg | -
5-amino-6-(5-phosphoribosylamino)uracil reductase | 5-Amino-6-(5-phosphoribosylamino)uracil + proton + Nicotinamide adenine dinucleotide phosphate - reduced → 5-Amino-6-(5-phosphoribitylamino)uracil + Nicotinamide adenine dinucleotide phosphate | cytosol | 1.1.1.193 | 1105257.3.1443_2_5.peg | -
pyrimidine phosphatase | 5-Amino-6-(5-phosphoribitylamino)uracil + Water → 4-(1-D-Ribitylamino)-5-aminouracil + hydrogenphosphate | cytosol | 3.1.3.- | - | -
GTP cyclohydrolase II | GTP + 3 Water → 2,5-Diamino-6-hydroxy-4-(5-phosphoribosylamino)-pyrimidine + Formate + 2 proton + Diphosphate | cytosol | 3.5.4.25 | 1105257.3.1445_6.peg | -
diaminohydroxyphosphoribosylaminopyrimidine deaminase | 2,5-Diamino-6-hydroxy-4-(5-phosphoribosylamino)-pyrimidine + Water + proton → 5-Amino-6-(5-phosphoribosylamino)uracil + Ammonium | cytosol | 3.5.4.26 | SAG0057_RS113635 and SAG0057_RS113635 | -
GTP diphosphokinase | ATP + GTP → AMP + Guanosine 3-diphosphate 5-triphosphate + proton | cytosol | 2.7.6.5 | SAG0057_RS115745 or (WP_000237875.1 or SAG0057_RS114950 or SAG0057_RS118885 or WP_000449636.1 or WP_000061344.1) | -
5-Nucleotidase (dTMP) | Water + NMN → hydrogenphosphate + N-Ribosylnicotinamide | cytosol | 3.1.3.35, 3.1.3.5, 3.1.3.89 | SAG0057_RS118865 | -

Subsystem: Vitamin B2 metabolism